One subsystem of v4.1.2 (Halion1/dFBA-Y.lipo), a genome-scale metabolic model of Yarrowia lipolytica: 10 reactions and 2 genes.

reaction | equation | compartment | EC | gene rule | PMID
fatty acyl-CoA transport via ABC system (C12:0) | ATP [cytoplasm] + H2O [cytoplasm] + lauroyl-CoA [cytoplasm] => ADP [cytoplasm] + H+ [cytoplasm] + lauroyl-CoA [peroxisome] + phosphate [cytoplasm] | several | - | YALI0D04246g and YALI0A06655g | 17010456
fatty acyl-CoA transport via ABC system (C14:0) | ATP [cytoplasm] + H2O [cytoplasm] + myristoyl-CoA [cytoplasm] => ADP [cytoplasm] + H+ [cytoplasm] + myristoyl-CoA [peroxisome] + phosphate [cytoplasm] | several | - | YALI0D04246g and YALI0A06655g | 17010456
fatty acyl-CoA transport via ABC system (C16:0) | ATP [cytoplasm] + H2O [cytoplasm] + palmitoyl-CoA [cytoplasm] => ADP [cytoplasm] + H+ [cytoplasm] + palmitoyl-CoA [peroxisome] + phosphate [cytoplasm] | several | - | YALI0D04246g and YALI0A06655g | 17010456
fatty acyl-CoA transport via ABC system (C16:1) | ATP [cytoplasm] + H2O [cytoplasm] + palmitoleoyl-CoA [cytoplasm] => ADP [cytoplasm] + H+ [cytoplasm] + phosphate [cytoplasm] + palmitoleoyl-CoA [peroxisome] | several | - | YALI0D04246g and YALI0A06655g | 17010456
fatty acyl-CoA transport via ABC system (C18:0) | ATP [cytoplasm] + H2O [cytoplasm] + stearoyl-CoA [cytoplasm] => ADP [cytoplasm] + H+ [cytoplasm] + phosphate [cytoplasm] + stearoyl-CoA [peroxisome] | several | - | YALI0D04246g and YALI0A06655g | 17010456
fatty acyl-CoA transport via ABC system (C18:1) | ATP [cytoplasm] + H2O [cytoplasm] + oleoyl-CoA [cytoplasm] => ADP [cytoplasm] + H+ [cytoplasm] + oleoyl-CoA [peroxisome] + phosphate [cytoplasm] | several | - | YALI0D04246g and YALI0A06655g | 17010456
fatty acyl-CoA transport via ABC system (C20:0) | ATP [cytoplasm] + H2O [cytoplasm] + icosanoyl-CoA [cytoplasm] => ADP [cytoplasm] + H+ [cytoplasm] + phosphate [cytoplasm] + icosanoyl-CoA [peroxisome] | several | - | YALI0D04246g and YALI0A06655g | 17010456
fatty acyl-CoA transport via ABC system (C22:0) | ATP [cytoplasm] + H2O [cytoplasm] + docosanoyl-CoA [cytoplasm] => ADP [cytoplasm] + H+ [cytoplasm] + phosphate [cytoplasm] + docosanoyl-CoA [peroxisome] | several | - | YALI0D04246g and YALI0A06655g | 17010456
fatty acyl-CoA transport via ABC system (C24:0) | ATP [cytoplasm] + H2O [cytoplasm] + tetracosanoyl-CoA [cytoplasm] => ADP [cytoplasm] + H+ [cytoplasm] + phosphate [cytoplasm] + tetracosanoyl-CoA [peroxisome] | several | - | YALI0D04246g and YALI0A06655g | 17010456
fatty acyl-CoA transport via ABC system (C26:0) | ATP [cytoplasm] + H2O [cytoplasm] + hexacosanoyl-CoA [cytoplasm] => ADP [cytoplasm] + H+ [cytoplasm] + hexacosanoyl-CoA [peroxisome] + phosphate [cytoplasm] | several | - | YALI0D04246g and YALI0A06655g | 17010456

Genes: YALI0D04246g, YALI0A06655g

Subsystem: ABC transporters